Shigella flexneri 2002017_GCF_000022245.1.seed (wupeng1998/PEAR): Fructose and mannose metabolism
Organism: Shigella flexneri 2002017
18 reactions and 20 genes.
The model file names no subsystems; reactions are grouped by the subsystem or pathway that their identifiers have in BiGG, VMH, KEGG or MetaCyc, so a group may be only a fragment of its pathway.

1. Protein-N(pai)-phosphohistidine:sugar N(pai)-phosphotransferase (rxn06578_c0), EC 2.7.1.69
   L-Sorbose + Protein N-pros-phosphohistidine ⇌ L-Sorbose 1P + Protein histidine  (cytosol)
   Genes: WP_000437891.1 or WP_001027853.1 or WP_000406926.1 or WP_000406302.1 or WP_000245638.1

2. rxn02313 (rxn02313_c0), EC 1.1.1.-
   NADPH + H+ + L-Sorbose 1P ⇌ NADP + Sorbitol 6-phosphate  (cytosol)
   Genes: WP_000858578.1

3. D-sorbitol-6-phosphate:NAD 2-oxidoreductase (rxn03886_c0), EC 1.1.1.140
   NAD + Sorbitol 6-phosphate ⇌ NADH + H+ + D-fructose-6-phosphate  (cytosol)
   Genes: WP_001077344.1 or WP_001195431.1

4. ATP:D-fructose-1-phosphate 6-phosphotransferase (rxn01492_c0), EC 2.7.1.56
   ATP + D-fructose-1-phosphate → ADP + H+ + D-fructose-1,6-bisphosphate  (cytosol)
   Genes: WP_000091263.1

5. L-Fuculose-1-phosphate lactaldehyde-lyase (rxn01620_c0), EC 4.1.2.17
   L-Fuculose1-phosphate ⇌ Glycerone-phosphate + L-Lactaldehyde  (cytosol)
   Genes: WP_000440781.1

6. D-Fructose 1-phosphate D-glyceraldehyde-3-phosphate-lyase (rxn01870_c0), EC 4.1.2.13
   D-fructose-1-phosphate ⇌ Glycerone-phosphate + D-Glyceraldehyde  (cytosol)
   Genes: WP_000034372.1

7. L-Rhamnulose-1-phosphate lactaldehyde-lyase (rxn01621_c0), EC 4.1.2.19
   L-Rhamnulose 1-phosphate ⇌ Glycerone-phosphate + L-Lactaldehyde  (cytosol)
   Genes: WP_227804347.1

8. GDP-L-fucose:NADP+ 4-oxidoreductase (3,5-epimerizing) (rxn03962_c0), EC 1.1.1.271
   NADP + GDP-L-fucose ⇌ NADPH + H+ + GDP-4-dehydro-D-rhamnose  (cytosol)
   Genes: WP_000043580.1

9. L-fucose aldose-ketose-isomerase (rxn02263_c0), EC 5.3.1.25, 5.3.1.3
   L-Fucose ⇌ L-Fuculose  (cytosol)
   Genes: WP_000724153.1

10. L-Rhamnose ketol-isomerase (rxn01761_c0), EC 5.3.1.14
   L-Rhamnose ⇌ L-Rhamnulose  (cytosol)
   Genes: WP_000211506.1

11. ATP:L-rhamnulose 1-phosphotransferase (rxn02161_c0), EC 2.7.1.5
   ATP + L-Rhamnulose → ADP + H+ + L-Rhamnulose 1-phosphate  (cytosol)
   Genes: WP_000144088.1

12. L-Rhamnose ketol-isomerase (rxn15337_c0), EC 5.3.1.14
   beta-L-Rhamnose ⇌ L-Rhamnulose  (cytosol)
   Genes: WP_000211506.1

13. L-Rhamnose ketol-isomerase (rxn15338_c0), EC 5.3.1.14
   alpha-L-Rhamnose ⇌ L-Rhamnulose  (cytosol)
   Genes: WP_000211506.1

14. D-Mannose 6-phosphate 1,6-phosphomutase (rxn01329_c0), EC 5.4.2.8
   D-mannose-6-phosphate ⇌ D-Mannose1-phosphate  (cytosol)
   Genes: WP_005049180.1

15. GDP-mannose mannophosphohydrolase (rxn00639_c0), EC 3.6.1.-, 3.6.1.21
   H2O + GDP-mannose ⇌ 2 H+ + GMP + D-Mannose1-phosphate  (cytosol)
   Genes: WP_001325569.1

16. GDP:D-mannose-1-phosphate guanylyltransferase (rxn00640_c0), EC 2.7.7.22
   GDP + D-Mannose1-phosphate → Phosphate + GDP-mannose  (cytosol)
   Genes: WP_000079297.1

17. GDP-mannose 4,6-hydro-lyase (GDP-4-dehydro-6-deoxy-D-mannose-forming) (rxn00642_c0), EC 4.2.1.47
   GDP-mannose → H2O + GDP-4-dehydro-D-rhamnose  (cytosol)
   Genes: WP_000048190.1

18. D-mannose-6-phosphate aldose-ketose-isomerase (rxn15270_c0), EC 5.3.1.8
   D-mannose-6-phosphate → 6-O-phosphonato-beta-D-fructofuranose  (cytosol)